gimme_rna_output (diCenzo-GC/Tn-Core): Glyoxylate and dicarboxylate metabolism
Organism: an organism or community that the file does not name
16 reactions and 37 genes.
The model file names no subsystems; reactions are grouped by the subsystem or pathway that their identifiers have in BiGG, VMH, KEGG or MetaCyc, so a group may be only a fragment of its pathway.

- NADP + (R)-3-Hydroxybutanoyl-CoA <-> H+ + NADPH + Acetoacetyl-CoA in the cytosol. 3 Hydroxybutanoyl CoA NADP oxidoreductase (EC 1.1.1.36), encoded by smc03878. PROTEIN_ASSOCIATION:phbB;KEGG_RID:R01977;PROTEIN_CLASS:1.1.1.36
- NAD + Glycerate <-> H+ + NADH + Tartronate semialdehyde in the cytosol. Glycerate NAD oxidoreductase (EC 1.1.1.60), encoded by smc00133 or smc00274 or smb20668 or smb20679. PROTEIN_ASSOCIATION:(smc00133 or smc00274 or smb20668 or glxR);KEGG_RID:R01745;PROTEIN_CLASS:1.1.1.60
- NADP + Glycerate <-> H+ + NADPH + Tartronate semialdehyde in the cytosol. Glycerate NADP oxidoreductase (EC 1.1.1.60), encoded by smc00133 or smc00274 or smb20668 or smb20679. PROTEIN_ASSOCIATION:(smc00133 or smc00274 or smb20668 or glxR);KEGG_RID:R01747;PROTEIN_CLASS:1.1.1.60
- 2 H2O2 -> 2 H2O + O2 in the cytosol. hydrogen-peroxide:hydrogen-peroxide oxidoreductase (EC 1.11.1.21, 1.11.1.6), encoded by smb20007 or sma2379 or smc00819. PROTEIN_ASSOCIATION:(catC or katB or katA);KEGG_RID:R00009;PROTEIN_CLASS:1.11.1.6
- (R)-3-Hydroxybutanoyl-CoA -> H2O + Crotonyl-CoA in the cytosol. (3R)-3-Hydroxybutanoyl-CoA hydro-lyase (EC 4.2.1.55), encoded by sma1408 or smc04398. PROTEIN_ASSOCIATION:(sma1408 or smc04398);KEGG_RID:R03027;PROTEIN_CLASS:4.2.1.55 Closed in the default model.
- H2O + 10-Formyltetrahydrofolate -> H+ + Formate + Tetrahydrofolate in the cytosol. 10-Formyltetrahydrofolate amidohydrolase (EC 3.5.1.10), encoded by sma2141 or smc03205 or smc04154. PROTEIN_ASSOCIATION:(purU3 or purU1 or purU);KEGG_RID:R00944;PROTEIN_CLASS:3.5.1.10 Closed in the default model.
- NAD + Formate -> CO2 + NADH in the cytosol. Formate:NAD+ oxidoreductase (EC 1.17.1.9, 1.2.1.2), encoded by smc00609 or sma0007 or sma0478 or smc03085. PROTEIN_ASSOCIATION:(dmsA or fdoI or sma0478 or fdsC);KEGG_RID:R00519;PROTEIN_CLASS:1.2.1.2 Closed in the default model.
- NAD + Formate -> CO2 + NADH in the cytosol. Formate:NAD+ oxidoreductase (EC 1.17.1.9, 1.2.1.2), encoded by (smc02524 and smc02525 and smc04444 and smc03085 and smc03086) or (sma0002 and sma0005 and sma0007 and sma0009). PROTEIN_ASSOCIATION:((fdsG and fdsB and fdsA and fdsC and fdsD) or (fdoG and fdoH and fdoI and fdhE));PROTEIN_CLASS:1.2.1.2 Closed in the default model.
- Glycine + NAD + Tetrahydrofolate -> CO2 + NADH + NH3 + 5-10-Methylenetetrahydrofolate in the cytosol. glycine synthase (EC 1.4.4.2, 1.8.1.4, 2.1.2.10), encoded by sma2145. PROTEIN_ASSOCIATION:sma2145;PROTEIN_CLASS:2.7.2.2 Closed in the default model.
- Hydroxypyruvate -> Tartronate semialdehyde in the cytosol. Hydroxypyruvate ketol-isomerase (EC 5.3.1.22), encoded by smb20669 or smb20680. PROTEIN_ASSOCIATION:(smb20669 or hyi);KEGG_RID:R01394;PROTEIN_CLASS:5.3.1.22 Closed in the default model.
- Isocitrate -> Succinate + Glyoxalate in the cytosol. Isocitrate glyoxylate-lyase (EC 4.1.3.1), encoded by smc00768. PROTEIN_ASSOCIATION:aceA;KEGG_RID:R00479;PROTEIN_CLASS:4.1.3.1 Closed in the default model.
- NAD + Glycolate <-> H+ + NADH + Glyoxalate in the cytosol. Glycolate:NAD+ oxidoreductase (EC 1.1.1.26, 1.1.1.29, 1.1.99.14), encoded by smc02849 and (smc00340 or sma2137 or smc02849 or smc01943 or smb20535). PROTEIN_ASSOCIATION:(smc02849 and (smc00340 or sma2137 or smc02849 or smc01943 or smb20535));KEGG_RID:R00717;PROTEIN_CLASS:1.1.1.29
- NADP + Glycolate <-> H+ + NADPH + Glyoxalate in the cytosol. Glycolate:NADP+ oxidoreductase (EC 1.1.1.26, 1.1.1.79), encoded by smc02849 and (smc00340 or sma2137 or smc02849 or smc01943 or smb20535). PROTEIN_ASSOCIATION:(smc02849 and (smc00340 or sma2137 or smc02849 or smc01943 or smb20535));KEGG_RID:R00465;PROTEIN_CLASS:1.1.1.79
- H+ + 2 Glyoxalate -> CO2 + Tartronate semialdehyde in the cytosol. Glyoxylate carboxy-lyase (dimerizing) (EC 4.1.1.47), encoded by smb20681. PROTEIN_ASSOCIATION:gcl;KEGG_RID:R00013;PROTEIN_CLASS:4.1.1.47
- H2O + NAD + Glycolaldehyde -> 2 H+ + NADH + Glycolate in the cytosol. glycolaldehyde:NAD+ oxidoreductase (EC 1.2.1.21), encoded by unknown gene. PROTEIN_ASSOCIATION:Unknown;KEGG_RID:R01333;PROTEIN_CLASS:1.2.1.21
- O2 + Glycolate -> H2O2 + Glyoxalate in the cytosol. (S)-2-Hydroxy-acid:oxygen 2-oxidoreductase (EC 1.1.3.15), encoded by smc00832 and smc00833 and smc00926. PROTEIN_ASSOCIATION:(glcD and glcE and glcF);KEGG_RID:R00475;PROTEIN_CLASS:1.1.3.15 Closed in the default model.